Pathway: C5-Branched dibasic acid metabolism - Clostridium beijerinckii ATCC 35702
KEGG pathway cbz00660
Organism: Clostridium beijerinckii ATCC 35702 (Prokaryotes > Bacteria > Clostridia > Clostridium)
Genes are placed on KEGG's reference pathway by orthology. The organism may not use every step.
Class: Metabolism > Carbohydrate metabolism

Isoleucine biosynthesis, pyruvate => 2-oxobutanoate (module M00535, partly present)
1. Pyruvate => (R)-2-Methylmalate. Reaction R07399. No gene is listed for this step.
2. (R)-2-Methylmalate <=> 2-Methylmaleate. (R)-2-Methylmalate <=> 2-Methylmaleate + H2O (R03896, EC 4.2.1.35). Catalysed by 3-isopropylmalate/(R)-2-methylmalate dehydratase large subunit: Cbs_0214; 3-isopropylmalate/(R)-2-methylmalate dehydratase small subunit: leuD (Cbs_0215).
3. 2-Methylmaleate <=> D-erythro-3-Methylmalate. 2-Methylmaleate + H2O <=> D-erythro-3-Methylmalate (R03898, EC 4.2.1.35). Catalysed by 3-isopropylmalate/(R)-2-methylmalate dehydratase large subunit: Cbs_0214; 3-isopropylmalate/(R)-2-methylmalate dehydratase small subunit: leuD.
4. D-erythro-3-Methylmalate <=> 2-Oxobutanoate. 2-Oxobutanoate + CO2 + NADH + H+ <=> D-erythro-3-Methylmalate + NAD+ (R00994, EC 1.1.1.85). Catalysed by 3-isopropylmalate dehydrogenase: Cbs_0216.

Further reactions
* Pyruvate => (S)-2-Acetolactate. (S)-2-Acetolactate + CO2 <=> 2 Pyruvate (R00226, EC 2.2.1.6). Catalysed by acetolactate synthase I/II/III large subunit: Cbs_0217, Cbs_2646, Cbs_2730, Cbs_2868; acetolactate synthase I/III small subunit: Cbs_0212, Cbs_2647.
